Unified Creole Potato Metabolic Model (oquinterol/GEMs-Phureja-Creole): C4 photosynthetic carbon assimilation cycle, NADP-ME type
Organism: an organism or community that the file does not name
6 reactions.
The model file names no subsystems; reactions are grouped by the subsystem or pathway that their identifiers have in BiGG, VMH, KEGG or MetaCyc, so a group may be only a fragment of its pathway.

1. EX_pyr_e (rxn10929_d0)
   Pyruvate [d0] <=> Pyruvate [cytosol]

2. EX_pyr_e (rxn10929_m0)
   Pyruvate [m0] <=> Pyruvate [cytosol]

3. EX_pyr_e (rxn10929_x0)
   Pyruvate [compartment x0] <=> Pyruvate [cytosol]

4. EX_mal_L_e (rxn10967_d0)
   L-Malate [d0] <=> L-Malate [cytosol]

5. EX_mal_L_e (rxn10967_m0)
   L-Malate [m0] <=> L-Malate [cytosol]

6. EX_mal_L_e (rxn10967_x0)
   L-Malate [compartment x0] <=> L-Malate [cytosol]